Cardiolipin Biosynthesis CL(10:0/a-13:0/20:0/i-20:0) (PW180999)

Organism: Homo sapiens
Category: Metabolic

Summary:
Cardiolipin (CL) is an important component of the inner mitochondrial membrane where it constitutes about 20% of the total lipid composition. It is essential for the optimal function of numerous enzymes that are involved in mitochondrial energy metabolism (Wikipedia). Cardiolipin biosynthesis occurs mainly in the mitochondria, but there also exists an alternative synthesis route for CDP-diacylglycerol that takes place in the endoplasmic reticulum. This second route may supplement this pathway. All membrane-localized enzymes are coloured dark green in the image. First, dihydroxyacetone phosphate (or glycerone phosphate) from glycolysis is used by the cytosolic enzyme glycerol-3-phosphate dehydrogenase [NAD(+)] to synthesize sn-glycerol 3-phosphate. Second, the mitochondrial outer membrane enzyme glycerol-3-phosphate acyltransferase esterifies an acyl-group to the sn-1 position of sn-glycerol 3-phosphate to form 1-acyl-sn-glycerol 3-phosphate (lysophosphatidic acid or LPA). Third, the enzyme 1-acyl-sn-glycerol-3-phosphate acyltransferase converts LPA into phosphatidic acid (PA or 1,2-diacyl-sn-glycerol 3-phosphate) by esterifying an acyl-group to the sn-2 position of the glycerol backbone. PA is then transferred to the inner mitochondrial membrane to continue cardiolipin synthesis. Fourth, magnesium-dependent phosphatidate cytidylyltransferase catalyzes the conversion of PA into CDP-diacylglycerol. Fifth, CDP-diacylglycerol--glycerol-3-phosphate 3-phosphatidyltransferase synthesizes phosphatidylglycerophosphate (PGP). Sixth, phosphatidylglycerophosphatase and protein-tyrosine phosphatase dephosphorylates PGP to form phosphatidylglycerol (PG). Last, cardiolipin synthase catalyzes the synthesis of cardiolipin by transferring a phosphatidyl group from a second CDP-diacylglycerol to PG. It requires a divalent metal cation cofactor.

References:
PMID 16678169, PMID 21173190, PMID 22409430, PMID 18238778, PMID 16460752